(S)-lactate fermentation to propanoate, acetate and hydrogen in an organism or community that the file does not name
Subsystem of ccme_p (ZOROLOLO/Chroococcidiopsis_GEM), a genome-scale metabolic model of an organism or community that the file does not name. It holds 15 reactions and 8 genes.

1. ATP:acetate phosphotransferase (rxn00225_c0), EC 2.7.2.1
   ATP + Acetate <=> ADP + Acetylphosphate  (cytosol)
   Genes: NZ_CP083761_1_1234 or NZ_CP083761_1_2898
   KEGG R00315; MetaNetX MNXR95269

2. (S)-malate:NAD+ oxidoreductase (rxn00248_c0), EC 1.1.1.37
   NAD + L-Malate <=> H+ + NADH + Oxaloacetate  (cytosol)
   Genes: NZ_CP083761_1_2818
   KEGG R00342; MetaNetX MNXR101439

3. (S)-Lactate:NAD+ oxidoreductase (rxn00499_c0), EC 1.1.1.27
   NAD + L-Lactate <=> H+ + Pyruvate + NADH  (cytosol)
   KEGG R00703; MetaNetX MNXR101040

4. (S)-malate hydro-lyase (fumarate-forming) (rxn00799_c0), EC 4.2.1.2
   L-Malate <=> H2O + Fumarate  (cytosol)
   Genes: NZ_CP083761_1_5305
   KEGG R01082; MetaNetX MNXR99705

5. fumarate reductase (rxn08527_c0), EC 1.3.5.1
   Fumarate + Menaquinol 8 => Succinate + Menaquinone 8  (cytosol)
   Genes: NZ_CP083761_1_1651 or NZ_CP083761_1_4861

6. fumarate reductase complex (i.e. FRD, involved in anaerobic respiration, repressed in aerobic respiration) (rxn09272_c0), EC 1.3.5.1
   Succinate + Ubiquinone-8 => Fumarate + Ubiquinol-8  (cytosol)
   Genes: NZ_CP083761_1_1651 or NZ_CP083761_1_4861

7. fumarate reductase (rxn08528_c0), EC 1.3.5.1
   Fumarate + 2-Demethylmenaquinol 8 => Succinate + 2-Demethylmenaquinone 8  (cytosol)
   Genes: NZ_CP083761_1_1651 or NZ_CP083761_1_4861

8. Succinic dehydrogenase (rxn09417_c0), EC 1.3.5.1
   Succinate + Ubiquinone-6 => Fumarate + Ubiquinol-6  (cytosol)
   Genes: NZ_CP083761_1_1651 or NZ_CP083761_1_4861

9. fumarate reductase (rxn10619_c0), EC 1.3.5.1
   Fumarate + Menaquinol6 => Succinate + Menaquinone6  (cytosol)
   Genes: NZ_CP083761_1_1651 or NZ_CP083761_1_4861

10. succinate dehydrogenase (menaquinol 7:0 proton) (rxn13706_c0), EC 1.3.5.1
   Fumarate [cytosol] + mql7 [extracellular space] <=> Succinate [cytosol] + Menaquinone 7 [extracellular space]
   Genes: NZ_CP083761_1_1651 or NZ_CP083761_1_4861

11. succinate dehydrogenase (methylmenaquinol 7: 0proton) (rxn13707_c0), EC 1.3.5.1
   Fumarate [cytosol] + methymenaquinol 7 [extracellular space] => Succinate [cytosol] + methylmenaquinone 7 [extracellular space]
   Genes: NZ_CP083761_1_1651 or NZ_CP083761_1_4861

12. ATP:propanoate phosphotransferase (rxn00985_c0), EC 2.7.2.15, 2.7.2.1
   ATP + Propionate <=> ADP + Propionyl phosphate  (cytosol)
   Genes: NZ_CP083761_1_1234 or NZ_CP083761_1_2898
   KEGG R01353; MetaNetX MNXR106946

13. 3-Mercaptolactate:NAD+ oxidoreductase (rxn02228_c0), EC 1.1.1.27
   NAD + 3-Mercaptolactate <=> H+ + NADH + Mercaptopyruvate  (cytosol)
   KEGG R03104; MetaNetX MNXR107949

14. 3-(3,5-Diiodo-4-hydroxyphenyl)lactate:NAD+ oxidoreductase (rxn02459_c0), EC 1.1.1.37
   NAD + 3-(3,5-Diiodo-4-hydroxyphenyl)lactate <=> H+ + NADH + 3,5-Diiodo-4-hydroxyphenylpyruvate  (cytosol)
   Genes: NZ_CP083761_1_2818
   KEGG R03431; MetaNetX MNXR108165

15. methylmalonyl-CoA carboxy-lyase (rxn15539_c0), EC 4.1.1.9
   H+ + L-methylmalonyl-CoA => CO2 + Propionyl-CoA  (cytosol)
   Genes: NZ_CP083761_1_3133 or NZ_CP083761_1_4205